KBase model GCF_000953475.1, a genome-scale metabolic model of Methylacidiphilum fumariolicum SolV: subsystems with one or two reactions
The model file names no subsystems; reactions are grouped by the subsystem or pathway that their identifiers have in BiGG, VMH, KEGG or MetaCyc, so a group may be only a fragment of its pathway.

Biosynthesis of siderophore group nonribosomal peptides
1. Isochorismate pyruvate-hydrolase (rxn02177_c0), EC 3.3.2.1
   H2O + Isochorismate → Pyruvate + 2,3-Dihydroxy-2,3-dihydrobenzoate  (cytosol)
   Genes: MFUMSOLV_RS07060

Cysteine Metabolism
1. Sulfate adenyltransferase (rxn09240_c0)
   H2O + ATP + GTP + Sulfate ⇌ Phosphate + PPi + GDP + H+ + APS  (cytosol)
   Genes: MFUMSOLV_RS10560 and MFUMSOLV_RS10565
2. O3-acetyl-L-serine:thiosulfate 2-amino-2-carboxyethyltransferase (reducing, L-cysteine-forming) (rxn05733_c0), EC 2.5.1.47, 2.5.1.49
   H2S2O3 + O-Acetyl-L-serine + trdrd → Acetate + H+ + Sulfite + L-Cysteine + trdox  (cytosol)
   Genes: MFUMSOLV_RS02815

superpathway of (Kdo)2-lipid A biosynthesis
1. D-arabinose-5-phosphate aldose-ketose-isomerase (rxn01117_c0), EC 5.3.1.13
   D-Arabinose5-phosphate ⇌ D-Ribulose5-phosphate  (cytosol)
   Genes: MFUMSOLV_RS08685

(aminomethyl)phosphonate degradation
1. diphosphate phosphohydrolase (rxn00001_c0), EC 3.6.1.1
   H2O + PPi → 2 Phosphate + H+  (cytosol)
   Genes: MFUMSOLV_RS10505

Lipid A-core biosynthesis (E. coli K-12)
1. heptosyltransferase I (LPS core synthesis) (rxn08710_c0), EC 2.4.-.-
   3 H+ + kdo2-lipid a + ADP-L-glycero-D-manno-heptose ⇌ ADP + heptosyl-kdo2-lipidA  (cytosol)
   Genes: MFUMSOLV_RS02825
2. heptosyltransferase II (LPS core synthesis) (rxn08711_c0), EC 2.-.-.-
   ADP-L-glycero-D-manno-heptose + heptosyl-kdo2-lipidA ⇌ ADP + heptosyl-heptosyl-kdo2-lipidA  (cytosol)
   Genes: MFUMSOLV_RS10615

Taurine and hypotaurine metabolism
1. ATP:acetate phosphotransferase (rxn00225_c0), EC 2.7.2.1, 2.7.2.15
   ATP + Acetate ⇌ ADP + Acetylphosphate  (cytosol)
   Genes: MFUMSOLV_RS03130

Transport, Vacuolar
1. H2Ot5 (rxn05319_c0)
   H2O [cytosol] → H2O [extracellular space]

Inositol phosphate metabolism
1. 1D-myo-Inositol 1-phosphate phosphohydrolase (rxn00881_c0), EC 3.1.3.25
   H2O + Inositol 1-phosphate → Phosphate + L-Inositol  (cytosol)
   Genes: MFUMSOLV_RS00920
2. 1D-myo-Inositol 4-phosphate phosphohydrolase (rxn00882_c0), EC 3.1.3.25
   H2O + Inositol 4-phosphate → Phosphate + L-Inositol  (cytosol)
   Genes: MFUMSOLV_RS00920

Purine and Pyrimidine Biosynthesis
1. dihydroorotic acid (menaquinone-8) (rxn08336_c0), EC 1.3.3.1
   S-Dihydroorotate + Menaquinone 8 → Orotate + Menaquinol 8  (cytosol)
   Genes: MFUMSOLV_RS00665

Transport, extracellular
1. calcium transport in/out via proton antiporter (rxn05514_c0), EC 2.A.19.-.-
   Ca2+ [cytosol] + H+ [extracellular space] ⇌ Ca2+ [extracellular space] + H+ [cytosol]
   Genes: MFUMSOLV_RS11565 and MFUMSOLV_RS11570

Teichoic acid biosynthesis
1. trans-hexaprenyltranstransferase (rxn03891_c0), EC 2.5.1.-, 2.5.1.30
   Isopentenyldiphosphate + all-trans-Hexaprenyl diphosphate → PPi + H+ + all-trans-Heptaprenyl diphosphate  (cytosol)
   Genes: MFUMSOLV_RS07865

superpathway of phospholipid biosynthesis I (bacteria)
1. acyl-CoA:sn-glycerol-3-phosphate 1-O-acyltransferase (rxn10204_c0), EC 2.3.1.15
   Glycerol-3-phosphate + strcoa → CoA + 1-octadecanoyl-sn-glycerol 3-phosphate  (cytosol)
   Genes: MFUMSOLV_RS06405 and MFUMSOLV_RS02555

Peptidoglycan Metabolism
1. Undecaprenyl-diphospho-N-acetylmuramoyl-(N-acetylglucosamine)- (rxn03406_c0), EC 6.3.1.2
   ATP + NH3 + Undecaprenyl-diphospho-N-acetylmuramoyl-(N-acetylglucosamine)-L-alanyl-D-glutamyl-L-lysyl-D-alanyl-D-alanine → ADP + Phosphate + H+ + Undecaprenyl-diphospho-N-acetylmuramoyl-(N-acetylglucosamine)-L-alanyl-D-glutaminyl-L-lysyl-D-alanyl-D-alanine  (cytosol)
   Genes: MFUMSOLV_RS06450

Lipoic acid metabolism
1. ATP:lipoate adenylyltransferase (rxn07584_c0), EC 2.7.7.63
   ATP + Lipoate ⇌ PPi + Lipoyl-AMP  (cytosol)
   Genes: MFUMSOLV_RS03615

superoxide radicals degradation
1. Superoxide:superoxide oxidoreductase (rxn00206_c0), EC 1.15.1.1
   2 H+ + 2 O2- → O2 + H2O2  (cytosol)
   Genes: MFUMSOLV_RS09715 or MFUMSOLV_RS01260 or MFUMSOLV_RS01260

superpathway of chorismate metabolism
1. GTP 7,8-8,9-dihydrolase (rxn00299_c0), EC 3.5.4.16
   H2O + GTP → Formate + H+ + 7,8-Dihydroneopterin 3'-triphosphate  (cytosol)
   Genes: MFUMSOLV_RS01125
2. 1,4-dihydroxy-2-naphthoate octaprenyltransferase (rxn08333_c0), EC 2.5.1.74
   1-4-Dihydroxy-2-naphthoate + Farnesylfarnesylgeraniol → CO2 + PPi + 2-Demethylmenaquinol 8  (cytosol)

Lysine degradation
1. 6-Amino-2-oxohexanoate cyclation (rxn02916_c0)
   2-Oxo-6-aminocaproate → H2O + H+ + delta1-Piperideine-2-carboxylate  (cytosol)
2. L-Lysine 2,3-aminomutase (rxn00321_c0), EC 5.4.3.2
   L-Lysine ⇌ L-beta-Lysine  (cytosol)
   Genes: MFUMSOLV_RS01395

Citric Acid Cycle
1. fumarate reductase (rxn08527_c0), EC 1.3.99.1
   Fumarate + Menaquinol 8 ⇌ Succinate + Menaquinone 8  (cytosol)
   Genes: MFUMSOLV_RS03540 or (MFUMSOLV_RS03545 and MFUMSOLV_RS03540)
2. fumarate reductase (rxn08528_c0), EC 1.3.99.1
   Fumarate + 2-Demethylmenaquinol 8 ⇌ Succinate + 2-Demethylmenaquinone 8  (cytosol)
   Genes: MFUMSOLV_RS03540 or (MFUMSOLV_RS03545 and MFUMSOLV_RS03540)

Oxidoreduction of electron transfer metabolites
1. NADH dehydrogenase (ubiquinone-8 & 3.5 protons) (rxn10122_c0), EC 1.6.5.3
   NADH [cytosol] + 4.5 H+ [cytosol] + Ubiquinone-8 [cytosol] ⇌ NAD [cytosol] + 3.5 H+ [extracellular space] + Ubiquinol-8 [cytosol]
   Genes: MFUMSOLV_RS02730 and MFUMSOLV_RS02265 and MFUMSOLV_RS02255 and MFUMSOLV_RS02250 and MFUMSOLV_RS02275 and MFUMSOLV_RS02720 and MFUMSOLV_RS02715 and MFUMSOLV_RS02725 and MFUMSOLV_RS02710 and MFUMSOLV_RS00880 and MFUMSOLV_RS02740 and MFUMSOLV_RS02270 and MFUMSOLV_RS02260 and MFUMSOLV_RS02735

rubber biosynthesis
1. Farnesyl diphosphate:Isopentenyl diphosphate farnesyl cistransferase (rxn03843_c0), EC 2.5.1.-
   Isopentenyldiphosphate + Farnesyldiphosphate → PPi + H+ + trans,trans,cis-Geranylgeranyl diphosphate  (cytosol)
   Genes: MFUMSOLV_RS01420

Glutathione metabolism
1. L-cysteinylglycine dipeptidase (rxn00650_c0), EC 3.4.11.1, 3.4.11.2, 3.4.11.23
   H2O + Cys-Gly ⇌ Glycine + L-Cysteine  (cytosol)
   Genes: MFUMSOLV_RS05065 or MFUMSOLV_RS00285
2. glutathione gamma-glutamylaminopeptidase (rxn00350_c0), EC 2.3.2.2, 3.4.19.13
   L-Glutamate + Cys-Gly → H2O + GSH  (cytosol)

heterolactic fermentation
1. rxn11040 (rxn11040_c0), EC 1.1.1.343, 1.1.1.44
   NAD + 6-Phospho-D-gluconate ⇌ NADH + CO2 + D-Ribulose5-phosphate  (cytosol)
   Genes: MFUMSOLV_RS02665

ATP biosynthesis
1. F(1)-ATPase (rxn10042_c0), EC 3.6.3.14, 7.1.2.2
   ADP [cytosol] + Phosphate [cytosol] + 4 H+ [extracellular space] ⇌ H2O [cytosol] + ATP [cytosol] + 3 H+ [cytosol]
   Genes: MFUMSOLV_RS01725 and MFUMSOLV_RS01710 and MFUMSOLV_RS01715 and MFUMSOLV_RS01705 and MFUMSOLV_RS01720

adenosylcobalamin biosynthesis II (aerobic)
1. S-adenosyl-L-methionine:uroporphyrinogen-III C-methyltransferase (rxn05005_c0), EC 2.1.1.107
   S-Adenosyl-L-methionine + UroporphyrinogenIII ⇌ S-Adenosyl-homocysteine + H+ + Precorrin 1  (cytosol)
   Genes: MFUMSOLV_RS02375
2. S-adenosyl-L-methionine:precorrin-1 C-methyltransferase (rxn05006_c0), EC 2.1.1.107
   S-Adenosyl-L-methionine + Precorrin 1 ⇌ S-Adenosyl-homocysteine + Precorrin 2  (cytosol)
   Genes: MFUMSOLV_RS02375

D-Alanine metabolism
1. alanine racemase (rxn00283_c0), EC 5.1.1.1
   L-Alanine ⇌ D-Alanine  (cytosol)
   Genes: MFUMSOLV_RS01100
2. D-AlanineD-Alanine ligase (ADP-forming) (rxn00851_c0), EC 6.3.2.4
   ATP + 2 D-Alanine → ADP + Phosphate + H+ + Ala-Ala  (cytosol)

aerobic respiration I (cytochrome c)
1. dihydronicotinamide adenine dinucleotide-coenzyme Q reductase (rxn08975_c0), EC 1.6.5.2, 1.6.5.3, 1.6.5.9
   NADH + H+ + Ubiquinone-8 → NAD + Ubiquinol-8  (cytosol)
   Genes: MFUMSOLV_RS00830
2. fumarate reductase complex (i.e. FRD, involved in anaerobic respiration, repressed in aerobic respiration) (rxn09272_c0), EC 1.3.5.1, 1.3.99.1
   Succinate + Ubiquinone-8 ⇌ Fumarate + Ubiquinol-8  (cytosol)
   Genes: MFUMSOLV_RS03540 or (MFUMSOLV_RS03545 and MFUMSOLV_RS03540)

acetoin degradation
1. acetyl-CoA:acetoin O-acetyltransferase (rxn09953_c0), EC 2.3.1.190
   NAD + CoA + ACTN ⇌ NADH + Acetyl-CoA + H+ + Acetaldehyde  (cytosol)
   Genes: MFUMSOLV_RS08995

ophiobolin F biosynthesis
1. geranylgeranyl-diphosphate:isopentenyl-diphosphate transtransferase (rxn05287_c0), EC 2.5.1.81
   Isopentenyldiphosphate + Geranylgeranyl diphosphate → PPi + H+ + pendp  (cytosol)
   Genes: MFUMSOLV_RS07865

Quinone Biosynthesis
1. PPTT (rxn03892_c0), EC 2.5.1.-, 2.5.1.33
   Isopentenyldiphosphate + pendp → PPi + H+ + all-trans-Hexaprenyl diphosphate  (cytosol)
   Genes: MFUMSOLV_RS07865

Carbon fixation pathways in prokaryotes
1. Succinate:(acceptor) oxidoreductase (rxn00288_c0), EC 1.3.99.1
   Fumarate + FADH2 → FAD + Succinate + H+  (cytosol)
   Genes: MFUMSOLV_RS03545 and MFUMSOLV_RS03540

superpathway of cytosolic glycolysis (plants), pyruvate dehydrogenase and TCA cycle
1. 2-Oxoglutarate dehydrogenase complex (rxn08094_c0), EC 1.2.1.M9, 1.2.4.2, 1.8.1.4
   NAD + CoA + 2-Oxoglutarate ⇌ NADH + CO2 + Succinyl-CoA  (cytosol)
   Genes: MFUMSOLV_RS01115 or MFUMSOLV_RS01105 or MFUMSOLV_RS01110

Nucleotide Metabolism
1. adenylate kinase (Inorganic triphosphate) (rxn10052_c0)
   AMP + Triphosphate ⇌ ADP + PPi  (cytosol)
   Genes: MFUMSOLV_RS08155

superpathway of histidine, purine, and pyrimidine biosynthesis
1. (S)-dihydroorotate:quinone oxidoreductase (rxn08335_c0), EC 1.3.3.1, 1.3.5.2
   S-Dihydroorotate + Ubiquinone-8 → Orotate + Ubiquinol-8  (cytosol)
   Genes: MFUMSOLV_RS00665

sedoheptulose bisphosphate bypass
1. ATP:Sedoheptulose 7-phosphate 1-phosphotransferase (rxn01343_c0), EC 2.7.1.11
   ATP + Sedoheptulose7-phosphate ⇌ ADP + H+ + Sedoheptulose 1,7-bisphosphate  (cytosol)
   Genes: MFUMSOLV_RS00300

pyruvate fermentation to ethanol II
1. pyruvate carboxy-lyase (acetaldehyde-forming) (rxn00168_c0), EC 4.1.1.1
   Pyruvate + H+ ⇌ CO2 + Acetaldehyde  (cytosol)
   Genes: MFUMSOLV_RS02330

pentose phosphate pathway (oxidative branch) I
1. D-glucose-6-phosphate:NADP+ 1-oxidoreductase (rxn00604_c0), EC 1.1.1.363, 1.1.1.49
   NADP + D-glucose-6-phosphate ⇌ NADPH + H+ + 6-phospho-D-glucono-1-5-lactone  (cytosol)
   Genes: MFUMSOLV_RS02975 and MFUMSOLV_RS04815

Phenylalanine metabolism
1. L-Phenylalanine:2-oxoglutarate aminotransferase (rxn00493_c0), EC 2.6.1.1, 2.6.1.5, 2.6.1.57
   2-Oxoglutarate + L-Phenylalanine ⇌ L-Glutamate + Phenylpyruvate  (cytosol)
   Genes: MFUMSOLV_RS02700

L-lysine biosynthesis I
1. L-Aspartate-4-semialdehyde hydro-lyase (adding pyruvate and cyclizing) (rxn01644_c0), EC 4.2.1.52
   Pyruvate + L-Aspartate4-semialdehyde → 2 H2O + H+ + Dihydrodipicolinate  (cytosol)

L-isoleucine degradation I
1. (S)-3-methyl-2-oxopentanoate:NAD+ 2-oxidoreductase (CoA-methylbutanoylating) (rxn02269_c0), EC 1.2.1.-, 1.2.1.25
   NAD + CoA + 3MOP → NADH + CO2 + 2-Methylbutyryl-CoA  (cytosol)

Valine, leucine, and isoleucine metabolism
1. 3-isopropylmalate dehydrogenase (rxn13022_c0)
   NAD + 2-Isopropylmalate → NADH + CO2 + 4MOP  (cytosol)

trehalose biosynthesis I
1. UDPglucose:D-glucose-6-phosphate 1-alpha-D-glucosyltransferase (rxn00605_c0), EC 2.4.1.15
   UDP + Trehalose 6-phosphate → UDP-glucose + D-glucose-6-phosphate  (cytosol)

long-chain fatty acid activation
1. acyl-coenzyme A ligase (rxn05736_c0), EC 6.2.1.3
   ATP + CoA + Myristic acid → PPi + AMP + H+ + Myristoyl-CoA  (cytosol)

Fatty acid synthesis
1. Fatty acid biosynthesis (n-C18:0) (rxn10954_c0)
   16 NADPH + 15 H+ + Acetoacetyl-ACP + 7 Malonyl-acyl-carrierprotein- → 8 H2O + 16 NADP + 7 CO2 + 7 ACP + Octadecanoyl-ACP  (cytosol)

Lipids
1. b-ketoacyl synthetase (n-C14:0) (rxn05744_c0)
   12 NADPH + Acetyl-CoA + 17 H+ + 6 Malonyl-CoA → 5 H2O + 12 NADP + 7 CoA + 6 CO2 + Myristic acid  (cytosol)

Threonine and Lysine Metabolism
1. diaminopimelate dehydrogenase (rxn10484_c0)
   NADPH + NH3 + 2 H+ + tetrahydrodipicolinate → NADP + meso-2,6-Diaminopimelate  (cytosol)

L-leucine degradation I
1. 4-methyl-2-oxopentanoate:NAD+ oxidoreductase (CoA-mehtylpropanoylating) (rxn01207_c0), EC 1.2.1.25
   NAD + CoA + 4MOP → NADH + CO2 + Isovaleryl-CoA  (cytosol)